One subsystem of 1798.4 (emmamglass/ProbioticsAndWomensHealth), a genome-scale metabolic model of Mycobacterium triviale: 5 reactions and 11 genes.
The model file names no subsystems; reactions are grouped by the subsystem or pathway that their identifiers have in BiGG, VMH, KEGG or MetaCyc, so a group may be only a fragment of its pathway.
The model names genes by KEGG entries, such as mkr:MKOR_03470. These are probably homologs, not this organism's own genes.

- 2,5-Diaminohexanoate + H2O + NAD <=> 2-Amino-5-oxohexanoate + NADH + NH3 + H+ in the cytosol. 2,5-Diaminohexanoate:NAD+ oxidoreductase (deaminating) (EC 1.4.1.12), encoded by mkr:MKOR_03470 or mkr:MKOR_40020 or mdu:MDUV_00200.
- H2O + NADP + 2,5-Diaminohexanoate <=> NADPH + NH3 + H+ + 2-Amino-5-oxohexanoate in the cytosol. 2,5-Diaminohexanoate:NADP+ oxidoreductase (deaminating) (EC 1.4.1.12), encoded by mkr:MKOR_03470 or mkr:MKOR_40020 or mdu:MDUV_00200.
- 5-Oxopentanoate + H2O + NAD <=> Glutarate + NADH + 2 H+ in the cytosol. glutarate-semialdehyde:NAD+ oxidoreductase (EC 1.2.1.20), encoded by hdl:HALDL1_15620 or mkr:MKOR_36050 or mkr:MKOR_08580 or mkr:MKOR_28530 or nph:NP_1686A or mnv:MNVI_42070.
- NADPH + O2 + L-Lysine => H2O + NADP + N6-Hydroxy-L-lysine in the cytosol. L-lysine 6-monooxygenase (NADPH) (EC 1.14.13.59), encoded by mets:DK389_06835.
- N6-Hydroxy-L-lysine + Acetyl-CoA => N6-Acetyl-N6-hydroxylysine + CoA in the cytosol. Acetyl-CoA:N6-hydroxy-L-lysine 6-acetyltransferase (EC 2.3.1.102), encoded by myo:OEM_28060.

Subsystem: Lysine degradation